One subsystem of 28037.232 (emmamglass/PATHGENN), a genome-scale metabolic model of Streptococcus mitis: 6 reactions and 16 genes.
The model file names no subsystems; reactions are grouped by the subsystem or pathway that their identifiers have in BiGG, VMH, KEGG or MetaCyc, so a group may be only a fragment of its pathway.
Gene identifiers with a prefix, such as spd:SPD_1287, appear to be sequence matches in KEGG and can belong to other species.

1. Hydrogen selenide:NADP+ oxidoreductase, EC 1.8.1.-, 1.8.1.9
   Selenite + 3 NADPH + 4 H+ ⇌ 3 H2O + 3 NADP + Selenide  (cytosol)
   Genes: spd:SPD_1287 or pasa:BAOM_2122 or sphe:GFH32_17950 or msal:DSM43276_02439 or upv:EJN92_20725

2. methaneselenol:NADP+ oxidoreductase, EC 1.8.1.9
   Methylselenic acid + 2 NADPH + 3 H+ ⇌ Methaneselenol + 2 H2O + 2 NADP  (cytosol)
   Genes: spd:SPD_1287 or pasa:BAOM_2122 or sphe:GFH32_17950 or msal:DSM43276_02439 or upv:EJN92_20725

3. ATP:selenate adenylyltransferase, EC 2.7.7.4
   Selenate + ATP ⇌ PPi + Adenylylselenate  (cytosol)
   Genes: fer:FNB15_04195 or bvl:BF3285c1_0489 or bob:GN304_01215 or cfm:BJL90_12025 or rpe:RPE_1761 or rpd:RPD_1153 or gur:Gura_3828

4. O-phosphorylhomoserine phosphate-lyase (adding selenocysteine), EC 2.5.1.48
   O-Phosphorylhomoserine + Selenocysteine ⇌ Phosphate + Selenocystathionine  (cytosol)
   Genes: spd:SPD_1353

5. Selenocystathionine L-homocysteine-lyase (deaminating), EC 4.4.1.8
   Selenocystathionine + H2O ⇌ Selenohomocysteine + NH3 + Pyruvate  (cytosol)
   Genes: smb:smi_1507

6. 5-methyltetrahydropteroyltri-L-glutamate:L-selenohomocysteine Se-methyltransferase, EC 2.1.1.13, 2.1.1.14
   5-Methyltetrahydropteroyltri-L-glutamate + Selenohomocysteine ⇌ Tetrahydropteroyltri-L-glutamate + Selenomethionine  (cytosol)
   Genes: daa:AKL17_2636 or sgw:D7D53_01155

Subsystem: Selenocompound metabolism